One subsystem of 1207470.4 (emmamglass/PATHGENN), a genome-scale metabolic model of Streptococcus pyogenes M1 476: 14 reactions and 11 genes.
The model file names no subsystems; reactions are grouped by the subsystem or pathway that their identifiers have in BiGG, VMH, KEGG or MetaCyc, so a group may be only a fragment of its pathway.
Identifiers like rum:CK1_06990 are KEGG genes, often of other species, which seem to stand in for this genome's matching genes.

1. 5-Formyltetrahydrofolate Cyclo-Ligase, EC 6.3.3.2
   5-Formyltetrahydrofolate + ATP → 5-10-Methenyltetrahydrofolate + ADP + Phosphate  (cytosol)
   Genes: rum:CK1_06990

2. Methenyltetrahydrofolate Cyclohydrolase, EC 3.5.4.9
   H+ + 10-Formyltetrahydrofolate ⇌ H2O + 5-10-Methenyltetrahydrofolate  (cytosol)
   Genes: spy:SPy_1502

3. Methylenetetrahydrofolate Dehydrogenase (Nadp+), EC 1.5.1.5
   NADPH + 5-10-Methenyltetrahydrofolate ⇌ NADP + 5-10-Methylenetetrahydrofolate  (cytosol)
   Genes: spy:SPy_1502

4. N2-Formyl-N1-(5-phospho-D-ribosyl)glycinamide formyltransferase, EC 2.1.2.2
   2 H+ + Tetrahydrofolate + N-Formyl-GAR ⇌ H2O + 5-10-Methenyltetrahydrofolate + GAR  (cytosol)
   Genes: spy:SPy_0028

5. 5-Formiminotetrahydrofolate ammonia-lyase (cyclizing), EC 4.3.1.4
   2 H+ + 5-Formiminotetrahydrofolate ⇌ NH3 + 5-10-Methenyltetrahydrofolate  (cytosol)
   Genes: acf:AciM339_1462

6. 5-Formyltetrahydrofolate:L-glutamate N-formiminotransferase, EC 2.1.2.5
   L-Glutamate + 5-Formyltetrahydrofolate → N-Formyl-L-glutamate + H+ + Tetrahydrofolate  (cytosol)
   Genes: spy:SPy_2083 or acf:AciM339_1462

7. 10-Formyltetrahydrofolate:L-methionyl-tRNA N-formyltransferase, EC 2.1.2.9
   10-Formyltetrahydrofolate + L-Methionyl-tRNA ⇌ Tetrahydrofolate + N-Formylmethionyl-tRNA + H+  (cytosol)
   Genes: eat:EAT1b_2867 or spy:SPy_1628 or esi:Exig_1926

8. Formate--Tetrahydrofolate Ligase, EC 6.3.4.3
   ATP + Formate + Tetrahydrofolate ⇌ ADP + Phosphate + 10-Formyltetrahydrofolate  (cytosol)
   Genes: spy:SPy_2085 or spy:SPy_1213

9. 5,6,7,8-Tetrahydrofolate:Nadp+ Oxidoreductase, EC 1.5.1.3
   Folate + 2 NADPH + 2 H+ ⇌ 2 NADP + Tetrahydrofolate  (cytosol)
   Genes: spz:M5005_Spy0689

10. 5,6,7,8-tetrahydrofolate:NADP+ oxidoreductase, EC 1.5.1.3
   NADP + Tetrahydrofolate ⇌ NADPH + H+ + Dihydrofolate  (cytosol)
   Genes: spz:M5005_Spy0689

11. Dihydrofolate:NAD+ oxidoreductase, EC 1.5.1.3
   NAD + Dihydrofolate ⇌ NADH + H+ + Folate  (cytosol)
   Genes: spz:M5005_Spy0689

12. 5,6,7,8-Tetrahydrofolate:NAD+ oxidoreductase, EC 1.5.1.3
   2 NAD + Tetrahydrofolate ⇌ 2 NADH + 2 H+ + Folate  (cytosol)
   Genes: spz:M5005_Spy0689

13. Dihydrofolate:NADP+ oxidoreductase, EC 1.5.1.3
   NADP + Dihydrofolate ⇌ NADPH + H+ + Folate  (cytosol)
   Genes: spz:M5005_Spy0689

14. 5,6,7,8-Tetrahydrofolate:NAD+ oxidoreductase, EC 1.5.1.3
   NADH + H+ + Dihydrofolate ⇌ NAD + Tetrahydrofolate  (cytosol)
   Genes: spz:M5005_Spy0689

Genes: eat:EAT1b_2867, spy:SPy_1628, esi:Exig_1926, rum:CK1_06990, spy:SPy_2085, spy:SPy_1213, spz:M5005_Spy0689, spy:SPy_2083, acf:AciM339_1462, spy:SPy_1502, spy:SPy_0028

Subsystem: One carbon pool by folate